One subsystem of 1261066.4 (emmamglass/Gardnerella_Pangenome), a genome-scale metabolic model of Gardnerella vaginalis JCP8108: 12 reactions and 10 genes.
The model file names no subsystems; reactions are grouped by the subsystem or pathway that their identifiers have in BiGG, VMH, KEGG or MetaCyc, so a group may be only a fragment of its pathway.
The model names genes by KEGG entries, such as gvh:HMPREF9231_0061. These are probably homologs, not this organism's own genes.

reaction | equation | compartment | EC | gene rule | PMID
N-Acetyl-D-glucosamine-6-phosphate amidohydrolase | N-Acetyl-D-glucosamine 6-phosphate + H2O <=> Acetate + D-Glucosamine phosphate | cytosol | 3.5.1.25 | gvh:HMPREF9231_0061 | -
Phosphoglucosamine Mutase | D-Glucosamine phosphate <=> D-Glucosamine1-phosphate | cytosol | 5.4.2.10 | gvg:HMPREF0421_20430 | -
Glucosamine-1-Phosphate N-Acetyltransferase | Acetyl-CoA + D-Glucosamine1-phosphate => CoA + H+ + N-Acetyl-D-glucosamine1-phosphate | cytosol | 2.3.1.157 | gvh:HMPREF9231_0599 | -
Udp-N-Acetylglucosamine Diphosphorylase | N-Acetyl-D-glucosamine1-phosphate + UTP <=> PPi + UDP-N-acetylglucosamine | cytosol | 2.7.7.23 | gvh:HMPREF9231_0599 | -
Phosphoenolpyruvate:Udp-N-Acetyl-D-Glucosamine 1-Carboxyvinyl-Transferase | UDP-N-acetylglucosamine + Phosphoenolpyruvate => UDP-N-acetylglucosamine enolpyruvate + Phosphate | cytosol | 2.5.1.7 | gvh:HMPREF9231_1225 | -
UDP-N-acetylmuramate:NADP+ oxidoreductase | NADP + UDP-MurNAc <=> UDP-N-acetylglucosamine enolpyruvate + NADPH + H+ | cytosol | 1.1.1.158, 1.3.1.98 | gvh:HMPREF9231_0227 | -
UDP-N-acetylmuramate:NADP+ oxidoreductase | UDP-MurNAc + NAD <=> NADH + H+ + UDP-N-acetylglucosamine enolpyruvate | cytosol | 1.1.1.158, 1.3.1.98 | gvh:HMPREF9231_0227 | -
D-Glucosamine-6-Phosphate Aminohydrolase (Ketol Isomerizing) | H2O + D-Glucosamine phosphate <=> NH3 + 6-O-phosphonato-beta-D-fructofuranose | cytosol | 3.5.99.6 | gvh:HMPREF9231_0060 | -
chitobiose N-acetylglucosaminohydrolase | Chitobiose + H2O <=> 2 N-Acetyl-beta-D-glucosamine | cytosol | 3.2.1.52 | acel:acsn021_26320 or gdj:Gdia_1396 | -
N-Acetyl-D-glucosamine 6-phosphate 2-epimerase | N-Acetyl-D-glucosamine 6-phosphate <=> N-Acetylmannosamine 6-phosphate | cytosol | 5.1.3.9 | gvg:HMPREF0421_20175 | -
[1,4-(N-Acetyl-beta-D-glucosaminyl)]n glycanohydrolase | H2O <=> N-Acetyl-D-glucosaminide | cytosol | 3.2.1.14 | roc:HF520_08005 | -
[1,4-(N-Acetyl-beta-D-glucosaminyl)]n glycanohydrolase | H2O => N-Acetyl-beta-D-glucosamine | cytosol | 3.2.1.14 | roc:HF520_08005 | -

Genes: gvg:HMPREF0421_20430, gvh:HMPREF9231_0061, acel:acsn021_26320, gdj:Gdia_1396, gvh:HMPREF9231_0060, gvh:HMPREF9231_0227, gvg:HMPREF0421_20175, gvh:HMPREF9231_0599, gvh:HMPREF9231_1225, roc:HF520_08005

Subsystem: Amino sugar and nucleotide sugar metabolism